Pathway: Metabolic pathways - Vibrio pelagius (part 6 of 8)
KEGG pathway vpg01100
Organism: Vibrio pelagius (Prokaryotes > Bacteria > other Gammaproteobacteria > Vibrio)
Genes are placed on KEGG's reference pathway by orthology. The organism may not use every step.

[Further reactions]
8-Amino-7-(carboxyamino)nonanoate <=> Dethiobiotin. 8-Amino-7-(carboxyamino)nonanoate + ATP <=> Dethiobiotin + ADP + Orthophosphate (R12934, EC 6.3.3.3). Catalysed by dethiobiotin synthetase: bioD.
S-Adenosyl-L-methionine <=> S-Adenosyl-L-homocysteine. S-Adenosyl-L-methionine + DNA cytosine <=> S-Adenosyl-L-homocysteine + 5-Methylcytosine in DNA (R04858, EC 2.1.1.37). Catalysed by DNA (cytosine-5)-methyltransferase 1: dcm (LZI70_13940).
1D-myo-Inositol 3-phosphate <=> myo-Inositol. 1D-myo-Inositol 3-phosphate + H2O <=> myo-Inositol + Orthophosphate (R01187, EC 3.1.3.25). Catalysed by myo-inositol-1(or 4)-monophosphatase: suhB (LZI70_04170).
(S)-Malate <=> Pyruvate + CO2. (S)-Malate + NADP+ <=> Pyruvate + CO2 + NADPH + H+ (R00216, EC 1.1.1.40). Catalysed by malate dehydrogenase (oxaloacetate-decarboxylating)(NADP+): LZI70_08160.
UDP-alpha-D-galactose <=> UDP-glucose. UDP-glucose <=> UDP-alpha-D-galactose (R00291, EC 5.1.3.2). Catalysed by UDP-glucose 4-epimerase: galE (LZI70_16680).
sn-Glycerol 3-phosphate <=> 1-Acyl-sn-glycerol 3-phosphate. sn-Glycerol 3-phosphate + Acyl-CoA <=> 1-Acyl-sn-glycerol 3-phosphate + CoA (R00851, EC 2.3.1.15). Catalysed by glycerol-3-phosphate O-acyltransferase: plsB (LZI70_07650).
1-Acyl-sn-glycerol 3-phosphate <=> Phosphatidate. Phosphatidate + CoA <=> 1-Acyl-sn-glycerol 3-phosphate + Acyl-CoA (R02241, EC 2.3.1.51). Catalysed by 1-acyl-sn-glycerol-3-phosphate acyltransferase: LZI70_03970, LZI70_08860.
(S)-1-Pyrroline-5-carboxylate <=> L-Proline. L-Proline + NAD+ <=> (S)-1-Pyrroline-5-carboxylate + NADH + H+ (R01248, EC 1.5.1.2). Catalysed by pyrroline-5-carboxylate reductase: proC.
1,6-Anhydro-N-acetyl-beta-muramate <=> N-Acetylmuramic acid 6-phosphate. ATP + 1,6-Anhydro-N-acetyl-beta-muramate + H2O <=> ADP + N-Acetylmuramic acid 6-phosphate (R12755, EC 2.7.1.170). Catalysed by anhydro-N-acetylmuramic acid kinase: LZI70_04395.
Prephenate <=> 3-(4-Hydroxyphenyl)pyruvate. Prephenate + NAD+ <=> 3-(4-Hydroxyphenyl)pyruvate + CO2 + NADH + H+ (R01728, EC 1.3.1.12). Catalysed by chorismate mutase / prephenate dehydrogenase: tyrA.
Prephenate <=> L-Arogenate. Oxaloacetate + L-Arogenate <=> L-Aspartate + Prephenate (R01731, EC 2.6.1.57). Catalysed by aromatic-amino-acid transaminase: LZI70_13075.
alpha-D-Glucose 6-phosphate <=> D-Glucose 1-phosphate. D-Glucose 1-phosphate <=> alpha-D-Glucose 6-phosphate (R00959, EC 5.4.2.2). Catalysed by phosphoglucomutase: pgm.
L-Arogenate <=> L-Phenylalanine. L-Arogenate <=> L-Phenylalanine + H2O + CO2 (R00691, EC 4.2.1.51). Catalysed by chorismate mutase / prephenate dehydratase: pheA.
N-Acetyl-D-glucosamine <=> N-Acetyl-D-glucosamine 6-phosphate. ATP + N-Acetyl-D-glucosamine <=> ADP + N-Acetyl-D-glucosamine 6-phosphate (R01201, EC 2.7.1.59). Catalysed by N-acetylglucosamine kinase: nagK (LZI70_00460).
Hexadecanoic acid <=> Palmitoyl-CoA. ATP + Hexadecanoic acid + CoA <=> AMP + Palmitoyl-CoA + Diphosphate (R01280, EC 6.2.1.3). Catalysed by long-chain-fatty-acid---CoA ligase: LZI70_05085, LZI70_10105, fadD (LZI70_11200), LZI70_14665.
D-Ribose 5-phosphate <=> 5-Phospho-alpha-D-ribose 1-diphosphate. ATP + D-Ribose 5-phosphate <=> AMP + 5-Phospho-alpha-D-ribose 1-diphosphate (R01049, EC 2.7.6.1). Catalysed by ribose-phosphate pyrophosphokinase: LZI70_03275.
2-Oxoadipate <=> Glutaryl-CoA. 2-Oxoadipate + CoA + NAD+ <=> Glutaryl-CoA + CO2 + NADH + H+ (R01933, EC 1.2.1.-). Catalysed by dihydrolipoyl dehydrogenase: lpdA; 2-oxoglutarate dehydrogenase E2 component (dihydrolipoamide succinyltransferase): odhB.
Malonyl-[acyl-carrier protein] + Hexadecanoyl-[acp] <=> 3-Oxostearoyl-[acp]. Hexadecanoyl-[acp] + Malonyl-[acyl-carrier protein] <=> 3-Oxostearoyl-[acp] + Acyl-carrier protein + CO2 (R07762, EC 2.3.1.179, 2.3.1.41). Catalysed by 3-oxoacyl-[acyl-carrier-protein] synthase I: LZI70_03150, fabB; 3-oxoacyl-[acyl-carrier-protein] synthase II: LZI70_03165, fabF.
3-Oxostearoyl-[acp] <=> (3R)-3-Hydroxyoctadecanoyl-[acyl-carrier protein]. 3-Oxostearoyl-[acp] + NADPH + H+ <=> (3R)-3-Hydroxyoctadecanoyl-[acyl-carrier protein] + NADP+ (R07763, EC 1.1.1.100). Catalysed by 3-oxoacyl-[acyl-carrier protein] reductase: LZI70_00775, LZI70_03160, fabG.
(3R)-3-Hydroxyoctadecanoyl-[acyl-carrier protein] <=> (2E)-Octadecenoyl-[acp]. (3R)-3-Hydroxyoctadecanoyl-[acyl-carrier protein] <=> (2E)-Octadecenoyl-[acp] + H2O (R07764, EC 2.3.1.-, 4.2.1.-). Catalysed by 3-hydroxyacyl-[acyl-carrier-protein] dehydratase: fabZ.
Retinol <=> Retinal. Retinol + NAD+ <=> Retinal + NADH + H+ (R02124, EC 1.1.1.1). Catalysed by S-(hydroxymethyl)glutathione dehydrogenase / alcohol dehydrogenase: LZI70_14470; alcohol dehydrogenase, propanol-preferring: adhP (LZI70_02335).
CoA <=> Acyl-carrier protein. CoA + Apo-[acyl-carrier protein] <=> Adenosine 3',5'-bisphosphate + Acyl-carrier protein (R01625, EC 2.7.8.7). Catalysed by holo-[acyl-carrier protein] synthase: acpS (LZI70_09350).
Acyl-carrier protein <=> Pantetheine 4'-phosphate. Acyl-carrier protein + H2O <=> Pantetheine 4'-phosphate + Apo-[acyl-carrier protein] (R01623, EC 3.1.4.14). Catalysed by acyl carrier protein phosphodiesterase: LZI70_16960.
Pantetheine 4'-phosphate <=> Dephospho-CoA. Dephospho-CoA + H2O <=> Pantetheine 4'-phosphate + AMP (R03036, EC 3.6.1.9). Catalysed by nucleoside triphosphate diphosphatase: mazG (LZI70_09370).
Acetoacetyl-CoA <=> Acetoacetate. ATP + Acetoacetate + CoA <=> AMP + Diphosphate + Acetoacetyl-CoA (R01357, EC 6.2.1.16). Catalysed by acetoacetyl-CoA synthetase: LZI70_13830.
(S)-3-Hydroxybutanoyl-CoA <=> (R)-3-Hydroxybutanoyl-CoA (R03276, EC 5.1.2.3). Catalysed by 3-hydroxyacyl-CoA dehydrogenase / enoyl-CoA hydratase / 3-hydroxybutyryl-CoA epimerase: fadJ; 3-hydroxyacyl-CoA dehydrogenase / enoyl-CoA hydratase / 3-hydroxybutyryl-CoA epimerase / enoyl-CoA isomerase: fadB.
(R)-3-Hydroxybutanoyl-CoA <=> Poly-beta-hydroxybutyrate. n (R)-3-Hydroxybutanoyl-CoA <=> Poly-beta-hydroxybutyrate + n CoA (R04254, EC 2.3.1.304). Catalysed by poly[(R)-3-hydroxyalkanoate] polymerase subunit PhaC: phaC (LZI70_17245).
Crotonoyl-CoA <=> Butanoyl-CoA. Butanoyl-CoA + NAD+ <=> Crotonoyl-CoA + NADH + H+ (R01171, EC 1.3.1.44). Catalysed by enoyl-[acyl-carrier protein] reductase / trans-2-enoyl-CoA reductase (NAD+): LZI70_12985, LZI70_16720, LZI70_17895.
3-Oxopropanoate <=> beta-Alanine. beta-Alanine + 2-Oxoglutarate <=> 3-Oxopropanoate + L-Glutamate (R00908, EC 2.6.1.19). Catalysed by 4-aminobutyrate aminotransferase / (S)-3-amino-2-methylpropionate transaminase / 5-aminovalerate transaminase: gabT.
Propanoyl-CoA <=> Propanoyl phosphate. Propanoyl-CoA + Orthophosphate <=> Propanoyl phosphate + CoA (R00921, EC 2.3.1.8). Catalysed by phosphate acetyltransferase: pta.
Propanoyl-CoA <=> 2-Methylacetoacetyl-CoA. Propanoyl-CoA + Acetyl-CoA <=> CoA + 2-Methylacetoacetyl-CoA (R00927, EC 2.3.1.16). Catalysed by acetyl-CoA acyltransferase: fadI, fadA.
2,5-Dichloro-4-oxohex-2-enedioate <=> 2,5-Dichloro-carboxymethylenebut-2-en-4-olide. 2,5-Dichloro-carboxymethylenebut-2-en-4-olide + H2O <=> 2,5-Dichloro-4-oxohex-2-enedioate (R06835, EC 3.1.1.45). Catalysed by carboxymethylenebutenolidase: LZI70_13345.
Fumarate <=> L-Aspartate. L-Aspartate <=> Fumarate + Ammonia (R00490, EC 4.3.1.1). Catalysed by aspartate ammonia-lyase: aspA (LZI70_08040).
L-Glutamate <=> L-Glutamine. L-Glutamine + H2O <=> L-Glutamate + Ammonia (R00256, EC 3.5.1.2, 6.3.5.5). Catalysed by glutaminase: glsB (LZI70_09095); carbamoyl-phosphate synthase large subunit: carB; carbamoyl-phosphate synthase small subunit: carA.
L-Glutamate <=> D-Glutamate (R00260, EC 5.1.1.3). Catalysed by glutamate racemase: murI (LZI70_07700).
2-Oxoglutarate <=> L-Glutamate. 2 L-Glutamate + NADP+ <=> L-Glutamine + 2-Oxoglutarate + NADPH + H+ (R00114, EC 1.4.1.13). Catalysed by glutamate synthase (NADPH) large chain: gltB, LZI70_04660; glutamate synthase (NADPH) small chain: LZI70_04655.
L-Glutamate <=> (S)-1-Pyrroline-5-carboxylate. (S)-1-Pyrroline-5-carboxylate + NAD+ + 2 H2O <=> L-Glutamate + NADH + H+ (R00707, EC 1.2.1.88). Catalysed by RHH-type transcriptional regulator, proline utilization regulon repressor / proline dehydrogenase / delta 1-pyrroline-5-carboxylate dehydrogenase: putA.
2-Oxoglutarate <=> L-Glutamate. L-Glutamate + NAD+ + H2O <=> 2-Oxoglutarate + Ammonia + NADH + H+ (R00243, EC 1.4.1.2). Catalysed by glutamate dehydrogenase: LZI70_00140.
Glyoxylate <=> 2-Hydroxy-3-oxopropanoate. 2 Glyoxylate <=> 2-Hydroxy-3-oxopropanoate + CO2 (R00013, EC 4.1.1.47). Catalysed by tartronate-semialdehyde synthase: gcl (LZI70_14305).
(4R)-4-Hydroxy-2-oxoglutarate <=> L-erythro-4-Hydroxyglutamate. L-erythro-4-Hydroxyglutamate + 2-Oxoglutarate <=> (4R)-4-Hydroxy-2-oxoglutarate + L-Glutamate (R05052, EC 2.6.1.1). Catalysed by aspartate aminotransferase: LZI70_16530.
L-erythro-4-Hydroxyglutamate <=> L-1-Pyrroline-3-hydroxy-5-carboxylate. L-1-Pyrroline-3-hydroxy-5-carboxylate + NAD+ + 2 H2O <=> L-erythro-4-Hydroxyglutamate + NADH + H+ (R04444, EC 1.2.1.88). Catalysed by RHH-type transcriptional regulator, proline utilization regulon repressor / proline dehydrogenase / delta 1-pyrroline-5-carboxylate dehydrogenase: putA.
L-erythro-4-Hydroxyglutamate <=> L-1-Pyrroline-3-hydroxy-5-carboxylate. L-1-Pyrroline-3-hydroxy-5-carboxylate + NADP+ + 2 H2O <=> L-erythro-4-Hydroxyglutamate + NADPH + H+ (R04445, EC 1.2.1.88). Catalysed by RHH-type transcriptional regulator, proline utilization regulon repressor / proline dehydrogenase / delta 1-pyrroline-5-carboxylate dehydrogenase: putA.
L-erythro-4-Hydroxyglutamate <=> L-4-Hydroxyglutamate semialdehyde. L-erythro-4-Hydroxyglutamate + NADH + H+ <=> L-4-Hydroxyglutamate semialdehyde + NAD+ + H2O (R05051, EC 1.2.1.88). Catalysed by RHH-type transcriptional regulator, proline utilization regulon repressor / proline dehydrogenase / delta 1-pyrroline-5-carboxylate dehydrogenase: putA.
L-Serine + Glyoxylate <=> Glycine + Hydroxypyruvate. L-Serine + Pyruvate <=> Hydroxypyruvate + L-Alanine (R00585, EC 2.6.1.51). Catalysed by alanine-glyoxylate transaminase / serine-glyoxylate transaminase / serine-pyruvate transaminase: LZI70_05425.
Pyridoxine <=> Pyridoxine phosphate. ATP + Pyridoxine <=> ADP + Pyridoxine phosphate (R01909, EC 2.7.1.35). Catalysed by pyridoxine kinase: pdxY (LZI70_16820).
Hydroxypyruvate <=> 2-Hydroxy-3-oxopropanoate (R01394, EC 5.3.1.22). Catalysed by hydroxypyruvate isomerase: hyi (LZI70_14310).
Glycine <=> L-2-Amino-3-oxobutanoic acid. Acetyl-CoA + Glycine <=> CoA + L-2-Amino-3-oxobutanoic acid (R00371, EC 2.3.1.29). Catalysed by glycine C-acetyltransferase: LZI70_15430.
Glycine <=> L-Threonine. L-Threonine <=> Glycine + Acetaldehyde (R00751, EC 4.1.2.48). Catalysed by threonine aldolase: ltaE (LZI70_17145).
L-Threonine <=> L-2-Amino-3-oxobutanoic acid. L-Threonine + NAD+ <=> L-2-Amino-3-oxobutanoic acid + NADH + H+ (R01465, EC 1.1.1.103). Catalysed by threonine 3-dehydrogenase: tdh (LZI70_15435).
Ammonia <=> Hydroxylamine. Ammonia + NAD+ + H2O <=> Hydroxylamine + NADH + H+ (R00143, EC 1.7.99.1). Catalysed by hydroxylamine reductase: hcp (LZI70_15040).
Pyruvate <=> (S)-Lactate. (S)-Lactate + 2 Ferricytochrome c <=> Pyruvate + 2 Ferrocytochrome c + 2 H+ (R00196, EC 1.1.2.3). Catalysed by L-lactate dehydrogenase (cytochrome): lldD (LZI70_14230).
Acetate <=> Acetyl adenylate. ATP + Acetate <=> Diphosphate + Acetyl adenylate (R00316, EC 6.2.1.1). Catalysed by acetyl-CoA synthetase: acs.
Acetyl adenylate <=> Acetyl-CoA. Acetyl adenylate + CoA <=> AMP + Acetyl-CoA (R00236, EC 6.2.1.1). Catalysed by acetyl-CoA synthetase: acs.
Acetaldehyde <=> Acetate. Acetaldehyde + NADP+ + H2O <=> Acetate + NADPH + H+ (R00711, EC 1.2.1.-). Catalysed by aldehyde dehydrogenase: LZI70_14440.
Acetaldehyde <=> Phosphonoacetaldehyde. Phosphonoacetaldehyde + H2O <=> Acetaldehyde + Orthophosphate (R00747, EC 3.11.1.1). Catalysed by phosphonoacetaldehyde hydrolase: LZI70_15245.
Acetyl phosphate <=> Acetate. Acetyl phosphate + H2O <=> Acetate + Orthophosphate (R00317, EC 3.6.1.7). Catalysed by acylphosphatase: yccX (LZI70_00025).
Pyruvate <=> Acetyl-CoA. Pyruvate + CoA + NAD+ <=> Acetyl-CoA + CO2 + NADH + H+ (R00209, EC 1.2.1.104). Catalysed by pyruvate dehydrogenase E1 component: aceE (LZI70_09640); dihydrolipoyl dehydrogenase: lpdA; pyruvate dehydrogenase E2 component (dihydrolipoyllysine-residue acetyltransferase): aceF (LZI70_09645).
Pyruvate <=> Acetyl-CoA. Acetyl-CoA + Formate <=> CoA + Pyruvate (R00212, EC 2.3.1.54). Catalysed by formate C-acetyltransferase: pflB (LZI70_02045).
Pyruvate <=> (R)-Lactate. (R)-Lactate + NAD+ <=> Pyruvate + NADH + H+ (R00704, EC 1.1.1.28). Catalysed by D-lactate dehydrogenase (quinone): dld (LZI70_17070); D-lactate dehydrogenase: LZI70_18720.
Pyruvate <=> L-Cysteine. L-Cysteine + H2O <=> Hydrogen sulfide + Pyruvate + Ammonia (R00782, EC 4.4.1.13). Catalysed by cysteine-S-conjugate beta-lyase: LZI70_12685.
L-Cystine <=> Thiocysteine. L-Cystine + H2O <=> Pyruvate + Ammonia + Thiocysteine (R02408, EC 4.4.1.13). Catalysed by cysteine-S-conjugate beta-lyase: LZI70_12685.
L-Cysteate <=> 3-Sulfopyruvate. L-Cysteate + 2-Oxoglutarate <=> 3-Sulfopyruvate + L-Glutamate (R02433, EC 2.6.1.1). Catalysed by aspartate aminotransferase: LZI70_16530.
D-Alanine <=> D-Alanyl-D-alanine. ATP + 2 D-Alanine <=> ADP + Orthophosphate + D-Alanyl-D-alanine (R01150, EC 6.3.2.4). Catalysed by D-alanine-D-alanine ligase: LZI70_16655.
Pyruvate <=> Mercaptopyruvate. Mercaptopyruvate + Thioredoxin <=> Hydrogen sulfide + Pyruvate + Thioredoxin disulfide (R03105, EC 2.8.1.2). Catalysed by thiosulfate/3-mercaptopyruvate sulfurtransferase: LZI70_17595.
3-Sulfinylpyruvate <=> 3-Sulfino-L-alanine. 3-Sulfino-L-alanine + 2-Oxoglutarate <=> 3-Sulfinylpyruvate + L-Glutamate (R02619, EC 2.6.1.1). Catalysed by aspartate aminotransferase: LZI70_16530.
3-Sulfino-L-alanine <=> Sulfur dioxide. 3-Sulfino-L-alanine <=> L-Alanine + Sulfur dioxide (R00863, EC 4.1.1.12). Catalysed by aspartate 4-decarboxylase: LZI70_16825.
L-Cysteine + [Enzyme]-cysteine <=> [Enzyme]-S-sulfanylcysteine. [Enzyme]-cysteine + L-Cysteine <=> [Enzyme]-S-sulfanylcysteine + L-Alanine (R07460, EC 2.8.1.7). Catalysed by cysteine desulfurase: LZI70_04155.
Pyruvate <=> (R)-Lactate. (R)-Lactate + Quinone <=> Pyruvate + Hydroquinone (R11591, EC 1.1.5.12). Catalysed by D-lactate dehydrogenase (quinone): dld.
Mercaptopyruvate <=> L-Cysteine. L-Cysteine + 2-Oxoglutarate <=> Mercaptopyruvate + Glutamate (R00896, EC 2.6.1.1). Catalysed by aspartate aminotransferase: LZI70_16530.
Methylglyoxal <=> Hydroxyacetone. Methylglyoxal + NADPH + H+ <=> Hydroxyacetone + NADP+ (R02528, EC 1.1.1.-). Catalysed by NADP-dependent alcohol dehydrogenase: LZI70_17435.
Phosphoenolpyruvate <=> Pyruvate. Nucleoside triphosphate + Pyruvate <=> NDP + Phosphoenolpyruvate (R02320, EC 2.7.1.40). Catalysed by pyruvate kinase: pykF, pyk.
Oxaloacetate <=> L-Aspartate. L-Aspartate + H2O + Oxygen <=> Oxaloacetate + Ammonia + Hydrogen peroxide (R00357, EC 1.4.3.16). Catalysed by L-aspartate oxidase: nadB.
Oxaloacetate <=> Pyruvate. Oxaloacetate + 2 Sodium cation <=> Pyruvate + CO2 + 2 Sodium cation (R12212, EC 7.2.4.2). Catalysed by oxaloacetate decarboxylase (Na+ extruding) subunit alpha: oadA (LZI70_09515); oxaloacetate decarboxylase (Na+ extruding) subunit gamma: LZI70_09510; carboxybiotin decarboxylase: LZI70_09520.
Glyoxylate <=> Glycolate. Glycolate + NAD+ <=> Glyoxylate + NADH + H+ (R00717, EC 1.1.1.29). Catalysed by glycerate dehydrogenase: LZI70_05250.
2-Oxoglutarate <=> Succinyl-CoA. 2-Oxoglutarate + CoA + NAD+ <=> Succinyl-CoA + CO2 + NADH + H+ (R08549, EC 1.2.1.105). Catalysed by 2-oxoglutarate dehydrogenase E1 component: sucA; dihydrolipoyl dehydrogenase: lpdA; 2-oxoglutarate dehydrogenase E2 component (dihydrolipoamide succinyltransferase): odhB.
D-Glutamate <=> D-Glutamine. D-Glutamine + H2O <=> D-Glutamate + Ammonia (R01579, EC 3.5.1.2). Catalysed by glutaminase: glsB.
5'-Methylthioadenosine <=> 5'-S-Methyl-5'-thioinosine. 5'-Methylthioadenosine + H2O <=> 5'-S-Methyl-5'-thioinosine + Ammonia (R09660, EC 3.5.4.31). Catalysed by 5-methylthioadenosine/S-adenosylhomocysteine deaminase: LZI70_05630.
Succinate semialdehyde <=> 2,4-Dihydroxyhept-2-enedioate. Succinate semialdehyde + Pyruvate <=> 2,4-Dihydroxyhept-2-enedioate (R01647, EC 4.1.2.52). Catalysed by 4-hydroxy-2-oxoheptanedioate aldolase: LZI70_20185.
2-Methylprop-2-enoyl-CoA <=> (S)-3-Hydroxyisobutyryl-CoA. 2-Methylprop-2-enoyl-CoA + H2O <=> (S)-3-Hydroxyisobutyryl-CoA (R04224, EC 4.2.1.17). Catalysed by 3-hydroxyacyl-CoA dehydrogenase / enoyl-CoA hydratase / 3-hydroxybutyryl-CoA epimerase: fadJ; 3-hydroxyacyl-CoA dehydrogenase / enoyl-CoA hydratase / 3-hydroxybutyryl-CoA epimerase / enoyl-CoA isomerase: fadB.
(S)-Methylmalonate semialdehyde <=> L-3-Aminoisobutanoate. L-3-Aminoisobutanoate + 2-Oxoglutarate <=> (S)-Methylmalonate semialdehyde + L-Glutamate (R04188, EC 2.6.1.22). Catalysed by 4-aminobutyrate aminotransferase / (S)-3-amino-2-methylpropionate transaminase / 5-aminovalerate transaminase: gabT.
D-Phenylalanine <=> Phenylpyruvate. D-Phenylalanine + H2O + Quinone <=> Phenylpyruvate + Ammonia + Hydroquinone (R01374, EC 1.4.5.1). Catalysed by D-amino-acid dehydrogenase: LZI70_01610.
Phenylpyruvate <=> 2-Hydroxyphenylacetate. Phenylpyruvate + Oxygen <=> 2-Hydroxyphenylacetate + CO2 (R01372, EC 1.13.11.27). Catalysed by 4-hydroxyphenylpyruvate dioxygenase: hppD.
L-Phenylalanine <=> N-Acetyl-L-phenylalanine. Acetyl-CoA + L-Phenylalanine <=> CoA + N-Acetyl-L-phenylalanine (R00693, EC 2.3.1.53). Catalysed by L-phenylalanine/L-methionine N-acetyltransferase: LZI70_13515.
L-Phenylalanine <=> 2-Phenylacetamide. L-Phenylalanine + Oxygen <=> 2-Phenylacetamide + CO2 (R00698, EC 1.11.1.21). Catalysed by catalase-peroxidase: katG (LZI70_20340).
L-Phenylalanine <=> L-Tyrosine. Tetrahydrobiopterin + L-Phenylalanine + Oxygen <=> Dihydrobiopterin + L-Tyrosine + H2O (R01795, EC 1.14.16.1). Catalysed by phenylalanine-4-hydroxylase: phhA (LZI70_13835).
Mandelonitrile <=> Prunasin. Prunasin + H2O <=> Mandelonitrile + D-Glucose (R02558, EC 3.2.1.21). Catalysed by beta-glucosidase: LZI70_00800.
Prunasin <=> Amygdalin. Prunasin + D-Glucose <=> Amygdalin + H2O (R02985, EC 3.2.1.21). Catalysed by beta-glucosidase: LZI70_00800.
Quercetin <=> Isoquercitrin. Isoquercitrin + H2O <=> Quercetin + beta-D-Glucose (R13065, EC 3.2.1.21). Catalysed by beta-glucosidase: LZI70_00800.
4-Coumaryl alcohol <=> p-Hydroxyphenyl lignin (R04007, EC 1.11.1.21). Catalysed by catalase-peroxidase: katG.
Coniferyl alcohol <=> Guaiacyl lignin (R02596, EC 1.11.1.21). Catalysed by catalase-peroxidase: katG.
Sinapyl alcohol <=> Syringyl lignin (R03919, EC 1.11.1.21). Catalysed by catalase-peroxidase: katG.
Itaconate <=> Itaconyl-CoA. ATP + Itaconate + CoA <=> ADP + Orthophosphate + Itaconyl-CoA (R02404, EC 6.2.1.5). Catalysed by succinyl-CoA synthetase alpha subunit: sucD; succinyl-CoA synthetase beta subunit: sucC.
Glycerone phosphate <=> Methylglyoxal. Glycerone phosphate <=> Methylglyoxal + Orthophosphate (R01016, EC 4.2.3.3). Catalysed by methylglyoxal synthase: LZI70_15610.
GTP <=> GMP. GTP + H2O <=> GMP + Diphosphate (R00426, EC 3.6.1.9). Catalysed by nucleoside triphosphate diphosphatase: mazG.
GTP <=> Guanosine 3'-diphosphate 5'-triphosphate. ATP + GTP <=> AMP + Guanosine 3'-diphosphate 5'-triphosphate (R00429, EC 2.7.6.5). Catalysed by GTP pyrophosphokinase: relA (LZI70_09365); GTP diphosphokinase / guanosine-3',5'-bis(diphosphate) 3'-diphosphatase: spoT (LZI70_06270).
Guanosine 3'-diphosphate 5'-triphosphate <=> Guanosine 3',5'-bis(diphosphate). Guanosine 3'-diphosphate 5'-triphosphate + H2O <=> Guanosine 3',5'-bis(diphosphate) + Orthophosphate (R03409, EC 3.6.1.11, 3.6.1.40). Catalysed by exopolyphosphatase / guanosine-5'-triphosphate,3'-diphosphate pyrophosphatase: LZI70_04245, gppA (LZI70_07350).
Guanosine 3',5'-bis(diphosphate) <=> GDP. Guanosine 3',5'-bis(diphosphate) + H2O <=> GDP + Diphosphate (R00336, EC 3.1.7.2). Catalysed by GTP diphosphokinase / guanosine-3',5'-bis(diphosphate) 3'-diphosphatase: spoT.
GDP <=> GTP. GTP + Pyruvate <=> GDP + Phosphoenolpyruvate (R00430, EC 2.7.1.40). Catalysed by pyruvate kinase: pykF, pyk.
GTP <=> 3',5'-Cyclic GMP. GTP <=> 3',5'-Cyclic GMP + Diphosphate (R00434, EC 4.6.1.1). Catalysed by adenylate cyclase, class 1: LZI70_07460.
GMP <=> Guanosine. ATP + Guanosine <=> ADP + GMP (R01228, EC 2.7.1.73). Catalysed by inosine kinase: LZI70_12470, LZI70_16990.
Guanine <=> GMP. GMP + Diphosphate <=> Guanine + 5-Phospho-alpha-D-ribose 1-diphosphate (R01229, EC 2.4.2.22, 2.4.2.8). Catalysed by hypoxanthine phosphoribosyltransferase: hpt (LZI70_09660); xanthine phosphoribosyltransferase: tet(34) (LZI70_10245).
Xanthine <=> Xanthosine 5'-phosphate. Xanthosine 5'-phosphate + Diphosphate <=> Xanthine + 5-Phospho-alpha-D-ribose 1-diphosphate (R02142, EC 2.4.2.22, 2.4.2.8). Catalysed by hypoxanthine phosphoribosyltransferase: hpt; xanthine phosphoribosyltransferase: tet(34).
Xanthosine 5'-phosphate <=> Xanthosine. Xanthosine 5'-phosphate + H2O <=> Xanthosine + Orthophosphate (R02719, EC 3.1.3.5). Catalysed by 5'-nucleotidase: LZI70_16885; 5'/3'-nucleotidase: surE; 5'-nucleotidase / UDP-sugar diphosphatase: ushA.
Xanthosine <=> Xanthine. Xanthosine + Orthophosphate <=> Xanthine + alpha-D-Ribose 1-phosphate (R02297, EC 2.4.2.1). Catalysed by purine-nucleoside phosphorylase: deoD; purine/pyrimidine-nucleoside phosphorylase: LZI70_14170.
dGTP <=> dGMP. dGTP + H2O <=> dGMP + Diphosphate (R01855, EC 3.6.1.-). Catalysed by XTP/dITP diphosphohydrolase: LZI70_09105.
dGTP <=> Deoxyguanosine. dGTP + H2O <=> Deoxyguanosine + Triphosphate (R01856, EC 3.1.5.1). Catalysed by dGTPase: LZI70_02565.
Deoxyguanosine <=> dGMP. dGMP + H2O <=> Deoxyguanosine + Orthophosphate (R01968, EC 3.1.3.5, 3.1.3.89). Catalysed by 5'-nucleotidase: LZI70_16885; 5'/3'-nucleotidase: surE; 5'-deoxynucleotidase: yfbR (LZI70_02495); 5'-nucleotidase / UDP-sugar diphosphatase: ushA.
Deoxyguanosine <=> Guanine. Deoxyguanosine + Orthophosphate <=> Guanine + 2-Deoxy-D-ribose 1-phosphate (R01969, EC 2.4.2.1). Catalysed by purine-nucleoside phosphorylase: deoD.
GTP <=> dGTP. GTP + Formate <=> dGTP + CO2 + H2O (R11633, EC 1.1.98.6). Catalysed by ribonucleoside-triphosphate reductase (formate): nrdD (LZI70_16510).
Dihydrofolate <=> Folate. Dihydrofolate + NAD+ <=> Folate + NADH + H+ (R02235, EC 1.5.1.3). Catalysed by dihydrofolate reductase: folA.
Folate <=> Tetrahydrofolate. Tetrahydrofolate + 2 NAD+ <=> Folate + 2 NADH + 2 H+ (R00937, EC 1.5.1.3). Catalysed by dihydrofolate reductase: folA.
Tetrahydrofolate <=> 10-Formyltetrahydrofolate. 10-Formyltetrahydrofolate + H2O <=> Formate + Tetrahydrofolate (R00944, EC 3.5.1.10). Catalysed by formyltetrahydrofolate deformylase: purU (LZI70_11170), purU (LZI70_19615).
Folinic acid <=> 5,10-Methenyltetrahydrofolate. ATP + Folinic acid + H+ <=> ADP + Orthophosphate + 5,10-Methenyltetrahydrofolate (R02301, EC 6.3.3.2). Catalysed by 5-formyltetrahydrofolate cyclo-ligase: LZI70_09245.
Tetrahydrofolate <=> 10-Formyltetrahydrofolate. L-Methionyl-tRNA + 10-Formyltetrahydrofolate <=> Tetrahydrofolate + N-Formylmethionyl-tRNA (R03940, EC 2.1.2.9). Catalysed by methionyl-tRNA formyltransferase: fmt (LZI70_07120).
Tetrahydrofolate <=> 5,10-Methenyltetrahydrofolate. 5'-Phosphoribosylglycinamide + 5,10-Methenyltetrahydrofolate + H2O <=> 5'-Phosphoribosyl-N-formylglycinamide + Tetrahydrofolate (R04326, EC 2.1.2.2). Catalysed by phosphoribosylglycinamide formyltransferase 1: purN.
Folate <=> Tetrahydrofolate. Tetrahydrofolate + 2 NADP+ <=> Folate + 2 NADPH + 2 H+ (R00940, EC 1.5.1.3). Catalysed by dihydrofolate reductase: folA.
Dihydrofolate <=> Folate. Dihydrofolate + NADP+ <=> Folate + NADPH + H+ (R02236, EC 1.5.1.3). Catalysed by dihydrofolate reductase: folA.
L-Methionine <=> Methanethiol. O-Acetyl-L-homoserine + Methanethiol <=> L-Methionine + Acetate (R00651, EC 2.5.1.49). Catalysed by O-acetylhomoserine (thiol)-lyase: LZI70_05040.
Thiosulfate <=> Sulfite. Thiosulfate + Cyanide ion <=> Sulfite + Thiocyanate (R01931, EC 2.8.1.1). Catalysed by thiosulfate/3-mercaptopyruvate sulfurtransferase: LZI70_17595; thiosulfate sulfurtransferase: glpE (LZI70_07625); thiosulfate sulfurtransferase: LZI70_01310.
P1,P4-Bis(5'-adenosyl)tetraphosphate <=> ADP. P1,P4-Bis(5'-adenosyl)tetraphosphate + H2O <=> 2 ADP (R00125, EC 3.6.1.41). Catalysed by bis(5'-nucleosyl)-tetraphosphatase (symmetrical): LZI70_05180.
AMP <=> Adenine. AMP + H2O <=> Adenine + D-Ribose 5-phosphate (R00182, EC 3.2.2.4). Catalysed by pyrimidine/purine-5'-nucleotide nucleosidase: ppnN (LZI70_10385).
Adenosine <=> Adenine. Adenosine + Orthophosphate <=> Adenine + alpha-D-Ribose 1-phosphate (R01561, EC 2.4.2.1). Catalysed by purine-nucleoside phosphorylase: deoD; purine-nucleoside/S-methyl-5'-thioadenosine phosphorylase / adenosine deaminase: pgeF; purine/pyrimidine-nucleoside phosphorylase: LZI70_14170.
AMP <=> Adenine. AMP + Diphosphate <=> Adenine + 5-Phospho-alpha-D-ribose 1-diphosphate (R00190, EC 2.4.2.7). Catalysed by adenine phosphoribosyltransferase: apt (LZI70_11400).
ATP <=> AMP. ATP + H2O <=> AMP + Diphosphate (R00087, EC 3.6.1.9). Catalysed by nucleoside triphosphate diphosphatase: mazG.
ATP <=> 3',5'-Cyclic AMP. ATP <=> 3',5'-Cyclic AMP + Diphosphate (R00089, EC 4.6.1.1). Catalysed by adenylate cyclase, class 1: LZI70_07460.
3',5'-Cyclic AMP <=> AMP. 3',5'-Cyclic AMP + H2O <=> AMP (R00191, EC 3.1.4.53). Catalysed by 3',5'-cyclic-AMP phosphodiesterase: cpdA (LZI70_04910).
dATP <=> dADP. dATP + Pyruvate <=> dADP + Phosphoenolpyruvate (R01138, EC 2.7.1.40). Catalysed by pyruvate kinase: pykF, pyk.
dADP <=> dAMP. ATP + dAMP <=> ADP + dADP (R01547, EC 2.7.4.3). Catalysed by adenylate kinase: adk.
dAMP <=> Deoxyadenosine. dAMP + H2O <=> Deoxyadenosine + Orthophosphate (R02088, EC 3.1.3.5, 3.1.3.89). Catalysed by 5'-nucleotidase: LZI70_16885; 5'/3'-nucleotidase: surE; 5'-deoxynucleotidase: yfbR; 5'-nucleotidase / UDP-sugar diphosphatase: ushA.
Deoxyadenosine <=> Deoxyinosine. Deoxyadenosine + H2O <=> Deoxyinosine + Ammonia (R02556, EC 3.5.4.4). Catalysed by adenosine deaminase: LZI70_18935.
Deoxyadenosine <=> Adenine. Deoxyadenosine + Orthophosphate <=> Adenine + 2-Deoxy-D-ribose 1-phosphate (R02557, EC 2.4.2.1). Catalysed by purine-nucleoside phosphorylase: deoD.
ATP <=> dATP. ATP + Formate <=> dATP + CO2 + H2O (R11634, EC 1.1.98.6). Catalysed by ribonucleoside-triphosphate reductase (formate): nrdD.
L-Methionine <=> L-Methionine S-oxide. L-Methionine + Thioredoxin disulfide + H2O <=> L-Methionine S-oxide + Thioredoxin (R02025, EC 1.8.4.14). Catalysed by L-methionine (R)-S-oxide reductase: LZI70_00110.
Cob(I)yrinate a,c diamide <=> Adenosyl cobyrinate a,c diamide. Cob(I)yrinate a,c diamide + ATP <=> Adenosyl cobyrinate a,c diamide + Triphosphate (R05220, EC 2.5.1.17). Catalysed by cob(I)alamin adenosyltransferase: cobO.
1-(5'-Phosphoribosyl)-5-amino-4-imidazolecarboxamide <=> 5-Amino-4-imidazolecarboxyamide. 1-(5'-Phosphoribosyl)-5-amino-4-imidazolecarboxamide + Diphosphate <=> 5-Amino-4-imidazolecarboxyamide + 5-Phospho-alpha-D-ribose 1-diphosphate (R04378, EC 2.4.2.7). Catalysed by adenine phosphoribosyltransferase: apt.
IMP <=> Inosine. ATP + Inosine <=> ADP + IMP (R01131, EC 2.7.1.73). Catalysed by inosine kinase: LZI70_12470, LZI70_16990.
Hypoxanthine <=> Adenine. Adenine + H2O <=> Hypoxanthine + Ammonia (R01244, EC 3.5.4.2). Catalysed by adenine deaminase: LZI70_10215.
Hypoxanthine <=> Deoxyinosine. Deoxyinosine + Orthophosphate <=> Hypoxanthine + 2-Deoxy-D-ribose 1-phosphate (R02748, EC 2.4.2.1). Catalysed by purine-nucleoside phosphorylase: deoD.
IMP <=> Hypoxanthine. IMP + Diphosphate <=> Hypoxanthine + 5-Phospho-alpha-D-ribose 1-diphosphate (R01132, EC 2.4.2.8). Catalysed by hypoxanthine phosphoribosyltransferase: hpt.
IMP <=> GMP. IMP + Ammonia + NADP+ <=> GMP + NADPH + H+ (R01134, EC 1.7.1.7). Catalysed by GMP reductase: LZI70_17925.
Dimethylallyl diphosphate <=> tRNA containing 6-isopentenyladenosine. Dimethylallyl diphosphate + tRNA adenine <=> Diphosphate + tRNA containing 6-isopentenyladenosine (R01122, EC 2.5.1.75). Catalysed by tRNA dimethylallyltransferase: miaA (LZI70_05670).
3-Methyl-2-oxobutanoic acid <=> L-Valine. L-Valine + Pyruvate <=> 3-Methyl-2-oxobutanoic acid + L-Alanine (R01215, EC 2.6.1.66). Catalysed by valine--pyruvate aminotransferase: LZI70_06875; alanine-synthesizing transaminase: LZI70_02490.
2-Oxobutanoate <=> Propanoyl-CoA. 2-Oxobutanoate + CoA <=> Propanoyl-CoA + Formate (R06987, EC 2.3.1.54). Catalysed by formate C-acetyltransferase: pflB.
D-Fructose 1-phosphate <=> Glycerone phosphate. D-Fructose 1-phosphate <=> Glycerone phosphate + D-Glyceraldehyde (R02568, EC 4.1.2.13). Catalysed by fructose-bisphosphate aldolase, class II: fbaA.
D-Fructose 1-phosphate <=> D-Fructose 1,6-bisphosphate. ATP + D-Fructose 1-phosphate <=> ADP + D-Fructose 1,6-bisphosphate (R13203, EC 2.7.1.56). Catalysed by 1-phosphofructokinase: pfkB (LZI70_15680).
D-Fructose <=> D-Fructose 1-phosphate. Protein N(pi)-phospho-L-histidine + D-Fructose <=> Protein histidine + D-Fructose 1-phosphate (R03232, EC 2.7.1.202). Catalysed by fructose PTS system EIIBC or EIIC component: fruA (LZI70_15675).
